Lipopolysaccharide biosynthesis in Fretibacterium fastidiosum
Subsystem of 651822.3 (emmamglass/ProbioticsAndWomensHealth), a genome-scale metabolic model of Fretibacterium fastidiosum. It holds 11 reactions and 10 genes.
The model file names no subsystems; reactions are grouped by the subsystem or pathway that their identifiers have in BiGG, VMH, KEGG or MetaCyc, so a group may be only a fragment of its pathway.
Gene identifiers with a prefix, such as tli:Tlie_0554, appear to be sequence matches in KEGG and can belong to other species.

1. Udp-2,3-Bis(3-Hydroxytetradecanoyl)Glucosamine:2,3-Bis-(3-Hydroxytetradecanoyl)-Alpha-D-Glucosaminyl-1-Phosphate 2,3-Bis(3-Hydroxytetradecanoyl)-Glucosaminyltransferase, EC 2.4.1.182
   UDP-2,3-bis(3-hydroxytetradecanoyl)glucosamine + Lipid X ⇌ Lipid A disaccharide + UDP  (cytosol)
   Genes: tli:Tlie_0554 or bacc:BRDCF_p905

2. Lipid-A 4'-Kinase, EC 2.7.1.130
   ATP + Lipid A disaccharide ⇌ ADP + H+ + Lipid IV(A)  (cytosol)
   Genes: paeu:BN889_03330

3. Cmp-3-Deoxy-D-Manno-Oct-2-Ulosonate:Lipid Iva 3-Deoxy-D-Manno-Oct-2-Ulosonate Transferase, EC 2.4.99.12
   CMP-KDO + Lipid IV(A) ⇌ KDO-lipid IV(A) + CMP + H+  (cytosol)
   Genes: hhl:Halha_2401

4. Cmp-3-Deoxy-D-Manno-Oct-2-Ulosonate:(Kdo)-Lipid Iva 3-Deoxy-D-Manno-Oct-2-Ulosonate Transferase, EC 2.4.99.13
   KDO-lipid IV(A) + CMP-KDO ⇌ kdo2-lipid iva + CMP + H+  (cytosol)
   Genes: hhl:Halha_2401

5. LAUROYLACYLTRAN-RXN, EC 2.3.1.-, 2.3.1.241
   kdo2-lipid iva + Dodecanoyl-ACP ⇌ Lauroyl-KDO2-lipid IV(A) + ACP  (cytosol)
   Genes: aco:Amico_0413

6. Endotoxin Synthesis (myristoyl transferase), EC 2.3.1.-
   kdo2-lipid a + ACP ⇌ Myristoyl-ACP + Lauroyl-KDO2-lipid IV(A)  (cytosol)
   Genes: btrh:F543_17070

7. (R)-3-Hydroxytetradecanoly-[Acyl-Carrier-Protein]:Udp-N-Acetyl-Glucosamine 3-O-(3-Hydroxytetradecanoyl)Transferase, EC 2.3.1.129
   UDP-N-acetylglucosamine + H+ + HMA ⇌ UDP-3-O-(beta-hydroxymyristoyl)-N-acetylglucosamine + ACP  (cytosol)
   Genes: aco:Amico_1502

8. D-glycero-D-manno-hepose 1-phosphate adenyltransferase, EC 2.7.7.70
   D-Glycero-D-manno-heptose1-phosphate + ATP → ADP-D-glycero-D-manno-heptose + PPi  (cytosol)
   Genes: cpor:BED41_12595

9. D-glycero-D-manno-heptose 7-phosphate kinase, EC 2.7.1.167
   D-Glycero-D-manno-heptose7-phosphate + ATP ⇌ D-Glycero-D-manno-heptose1-7-bisphosphate + ADP + H+  (cytosol)
   Genes: cpor:BED41_12595

10. CTP:3-deoxy-D-manno-octulosonate cytidylyltransferase, EC 2.7.7.38
   CTP + KDO → CMP-KDO + PPi + H+  (cytosol)
   Genes: sbr:SY1_23940

11. 2-Dehydro-3-deoxy-D-octonate-8-phosphate, EC 2.5.1.55, 4.1.2.16
   D-Arabinose5-phosphate + H2O + Phosphoenolpyruvate → 3-Deoxy-D-manno-octulosonate8-phosphate + Phosphate  (cytosol)
   Genes: aco:Amico_1494